One subsystem of AGORA 1.03 Clostridium botulinum F str. 230613, a genome-scale metabolic model of Clostridium botulinum F str. 230613: 4 reactions and 7 genes.

reaction | equation | compartment | EC | gene rule | PMID
Adenine Phosphoribosyltransferase | Adenine + 5-Phospho-alpha-D-ribose 1-diphosphate => AMP + Diphosphate | cytosol | 2.4.2.7, 2.4.2.8 | g.3249.peg.1941 or g.3249.peg.2068 | -
Guanine Phosphoribosyltransferase | Guanine + 5-Phospho-alpha-D-ribose 1-diphosphate => GMP + Diphosphate | cytosol | 2.4.2.22, 2.4.2.7, 2.4.2.8 | g.3249.peg.2784 or g.3249.peg.3228 | -
Hypoxanthine Phosphoribosyltransferase (Hypoxanthine) | Hypoxanthine + 5-Phospho-alpha-D-ribose 1-diphosphate => IMP + Diphosphate | cytosol | 2.4.2.8 | g.3249.peg.3228 or g.3249.peg.2784 | -
uracil phosphoribosyltransferase | 5-Phospho-alpha-D-ribose 1-diphosphate + uracil => Diphosphate + UMP | cytosol | 2.4.2.9 | (g.3249.peg.2495 or g.3249.peg.413) and (g.3249.peg.151 or g.3249.peg.413 or g.3249.peg.2495) | -

Subsystem: Nucleotide salvage pathway